Glycerophospholipid metabolism in Roseburia intestinalis XB6B4
Subsystem of Path2Models BMID000000142310, a genome-scale metabolic model of Roseburia intestinalis XB6B4. It holds 15 reactions and 16 genes.
The model assigns no subsystems; reactions are grouped by the KEGG pathway of their KEGG reaction, so a group may be only a fragment of its pathway. Arrows are two-way because the pipeline did not curate directions.

reaction | equation | compartment | EC | gene rule | PMID
1-Acyl-sn-glycero-3-phosphoethanolamine aldehydohydrolase | H2O + 1-acyl-sn-glycero-3-phosphoethanolamine <-> H(+) + sn-glycero-3-phosphoethanolamine zwitterion + fatty acid anion | intracellular | 3.1.1.5 | RO1_00560 | -
L-2-Lysophosphatidylethanolamine aldehydohydrolase | H2O + 2-acyl-sn-glycero-3-phosphoethanolamine <-> sn-glycero-3-phosphoethanolamine zwitterion + fatty acid anion | intracellular | 3.1.1.5 | RO1_00560 | -
R02744 | H2O + 2-acylglycerophosphocholine <-> H(+) + L-alpha-glycerophosphocholine + fatty acid anion | intracellular | 3.1.1.5 | RO1_00560 | -
1-Acyl-sn-glycero-3-phosphocholine acylhydrolase | H2O + 1-acylglycerophosphocholine <-> L-alpha-glycerophosphocholine + fatty acid anion | intracellular | 3.1.1.4, 3.1.1.5 | RO1_00560 | -
sn-Glycero-3-phosphocholine glycerophosphohydrolase | H2O + L-alpha-glycerophosphocholine <-> H(+) + sn-glycerol 3-phosphate(2-) + choline | intracellular | 3.1.4.2, 3.1.4.46 | RO1_00550 or RO1_18880 or RO1_18910 | -
acyl-CoA:sn-glycerol-3-phosphate 1-O-acyltransferase | CoA + 1-acyl-sn-glycerol 3-phosphate <-> acyl-CoA + sn-glycerol 3-phosphate(2-) | intracellular | 2.3.1.15 | RO1_22730 or RO1_23450 or RO1_38250 | -
acyl-CoA:1-acyl-sn-glycerol-3-phosphate 2-O-acyltransferase | a 1,2-diacylglycerol-3-phosphate + CoA <-> 1-acyl-sn-glycerol 3-phosphate + acyl-CoA | intracellular | 2.3.1.51 | RO1_14330 or RO1_38180 | -
sn-Glycero-3-phosphoethanolamine glycerophosphohydrolase | H2O + sn-glycero-3-phosphoethanolamine zwitterion <-> H(+) + ethanolamine + sn-glycerol 3-phosphate(2-) | intracellular | 3.1.4.2, 3.1.4.46 | RO1_00550 or RO1_18880 or RO1_18910 | -
sn-Glycerol-3-phosphate:NAD+ 2-oxidoreductase | H(+) + NADH(2-) + glycerone phosphate <-> sn-glycerol 3-phosphate(2-) + NAD(+) | intracellular | 1.1.1.261, 1.1.1.8, 1.1.1.94 | RO1_23460 | -
sn-Glycerol-3-phosphate:NADP+ 2-oxidoreductase | H(+) + NADPH + glycerone phosphate <-> NADP(+) + sn-glycerol 3-phosphate(2-) | intracellular | 1.1.1.261, 1.1.1.94 | RO1_23460 | -
sn-Glycerol-3-phosphate:(acceptor) 2-oxidoreductase | H(+) + sn-glycerol 3-phosphate(2-) + FAD <-> H(+) + FADH2 + glycerone phosphate | intracellular | 1.1.5.3, 1.1.99.5 | RO1_00790 | -
CDP-diacylglycerol:sn-glycerol-3-phosphate 3-phosphatidyltransferase | H(+) + CMP + 3-(3-sn-phosphatidyl)-sn-glycerol 1-phosphate <-> a CDP-diacylglycerol + sn-glycerol 3-phosphate(2-) | intracellular | 2.7.8.5 | RO1_13960 or RO1_33880 | -
CTP:phosphatidate cytidyltransferase | H(+) + diphosphate(3-) + a CDP-diacylglycerol <-> H(+) + a 1,2-diacylglycerol-3-phosphate + CTP(3-) | intracellular | 2.7.7.41 | RO1_09830 | -
CDP-diacylglycerol:phosphatidylglycerol 3-phosphatidyltransferase | H(+) + CMP + a cardiolipin <-> a CDP-diacylglycerol + sn-glycerol 3-phosphate(2-) | intracellular | 2.7.8.-, 2.7.8.5 | RO1_27020 or RO1_33790 | -
R07390 | alditol + a cardiolipin <-> 2 sn-glycerol 3-phosphate(2-) | intracellular | 2.7.8.- | RO1_27020 or RO1_33790 | -